One subsystem of PlantCoreMetabolism v1.3.0 (NAMlab/PlantEd), a genome-scale metabolic model of an organism or community that the file does not name: 6 reactions.

reaction | equation | compartment | EC | gene rule | PMID
GLUTAMINESYN-RXN:Glutamate--ammonia ligase | GLT + AMMONIUM + ATP => Pi + 0.9 H+ + GLN + ADP | mitochondrion | 6.3.1.2 | - | -
GLUTAMINESYN-RXN:Glutamate--ammonia ligase | AMMONIUM + GLT + ATP => 0.9 H+ + Pi + GLN + ADP | plastid | 6.3.1.2 | - | -
GLUTAMINESYN-RXN:Glutamate--ammonia ligase | GLT + AMMONIUM + ATP => GLN + Pi + 0.9 H+ + ADP | mitochondrion | 6.3.1.2 | - | -
GLUTAMINESYN-RXN:Glutamate--ammonia ligase | AMMONIUM + GLT + ATP => 0.9 H+ + Pi + GLN + ADP | plastid | 6.3.1.2 | - | -
GLUTAMINESYN-RXN:Glutamate--ammonia ligase | GLT + AMMONIUM + ATP => GLN + Pi + 0.9 H+ + ADP | mitochondrion | 6.3.1.2 | - | -
GLUTAMINESYN-RXN:Glutamate--ammonia ligase | AMMONIUM + GLT + ATP => 0.9 H+ + Pi + GLN + ADP | plastid | 6.3.1.2 | - | -

Subsystem: glutaminebiosynthesis